One subsystem of SRR9220660.asm1 (Gibbons-Lab/2021_microbiome_course_data), a genome-scale metabolic model of an organism or community that the file does not name: 284 reactions and 12 genes (part 1 of 2).
The model file names no subsystems; reactions are grouped by the subsystem or pathway that their identifiers have in BiGG, VMH, KEGG or MetaCyc, so a group may be only a fragment of its pathway.

1. (R)-Propane-1,2-diol transport via diffusion (extracellular to periplasm)
   (R)-Propane-1,2-diol [extracellular space] ⇌ (R)-Propane-1,2-diol [periplasm]
   Genes: k141_1074_58 or k141_580_52 or k141_689_36 or k141_93_9

2. (S)-Propane-1,2-diol transport via diffusion (extracellular to periplasm)
   (S)-Propane-1,2-diol [extracellular space] ⇌ (S)-Propane-1,2-diol [periplasm]
   Genes: k141_1074_58 or k141_580_52 or k141_689_36 or k141_93_9

3. 23cAMP transport via diffusion (extracellular to periplasm)
   2',3'-Cyclic AMP [extracellular space] ⇌ 2',3'-Cyclic AMP [periplasm]
   Genes: k141_1074_58 or k141_580_52 or k141_689_36 or k141_703_350 or k141_93_9

4. 23cCMP transport via diffusion (extracellular to periplasm)
   2',3'-Cyclic CMP [extracellular space] ⇌ 2',3'-Cyclic CMP [periplasm]
   Genes: k141_1074_58 or k141_580_52 or k141_689_36 or k141_703_350 or k141_93_9

5. 23cGMP transport via diffusion (extracellular to periplasm)
   2',3'-Cyclic GMP [extracellular space] ⇌ 2',3'-Cyclic GMP [periplasm]
   Genes: k141_1074_58 or k141_580_52 or k141_689_36 or k141_703_350 or k141_93_9

6. 23cUMP transport via diffusion (extracellular to periplasm)
   2',3'-Cyclic UMP [extracellular space] ⇌ 2',3'-Cyclic UMP [periplasm]
   Genes: k141_1074_58 or k141_580_52 or k141_689_36 or k141_703_350 or k141_93_9

7. 2,3-diaminopropionate transport via diffusion
   2,3-diaminopropionate [extracellular space] ⇌ 2,3-diaminopropionate [periplasm]
   Genes: k141_1074_58 or k141_580_52 or k141_689_36 or k141_703_350 or k141_93_9

8. Meso-2,6-Diaminoheptanedioate transport via diffusion (extracellular to periplasm)
   Meso-2,6-Diaminoheptanedioate [extracellular space] ⇌ Meso-2,6-Diaminoheptanedioate [periplasm]
   Genes: k141_1074_58 or k141_580_52 or k141_689_36 or k141_703_350 or k141_93_9

9. D Glycerate 2 phosphate transport via diffusion extracellular to periplasm
   D-Glycerate 2-phosphate [extracellular space] ⇌ D-Glycerate 2-phosphate [periplasm]
   Genes: k141_1074_58 or k141_580_52 or k141_689_36 or k141_93_9

10. Dihydroxyphenylacetaldehyde transport via diffusion (extracellular to periplasm)
   3,4-Dihydroxyphenylacetaldehyde [extracellular space] ⇌ 3,4-Dihydroxyphenylacetaldehyde [periplasm]
   Genes: k141_1074_58 or k141_580_52 or k141_689_36 or k141_703_350 or k141_93_9

11. 3AMP transport via diffusion (extracellular to periplasm)
   3 AMP [extracellular space] ⇌ 3 AMP [periplasm]
   Genes: k141_1074_58 or k141_580_52 or k141_689_36 or k141_703_350 or k141_93_9

12. 3CMP transport via diffusion (extracellular to periplasm)
   3 CMP [extracellular space] ⇌ 3 CMP [periplasm]
   Genes: k141_1074_58 or k141_580_52 or k141_689_36 or k141_703_350 or k141_93_9

13. 3GMP transport via diffusion (extracellular to periplasm)
   Guanosine 3 phosphate [extracellular space] ⇌ Guanosine 3 phosphate [periplasm]
   Genes: k141_1074_58 or k141_580_52 or k141_689_36 or k141_703_350 or k141_93_9

14. LalaDgluMdap (tripeptide) transport via diffusion (extracellular to periplasm)
   L-alanine-D-glutamate-meso-2,6-diaminoheptanedioate [extracellular space] ⇌ L-alanine-D-glutamate-meso-2,6-diaminoheptanedioate [periplasm]
   Genes: k141_1074_58 or k141_580_52 or k141_689_36 or k141_703_350 or k141_93_9

15. 3 Phospho D glycerate transport via diffusion extracellular to periplasm
   3-Phospho-D-glycerate [extracellular space] ⇌ 3-Phospho-D-glycerate [periplasm]
   Genes: k141_1074_58 or k141_580_52 or k141_689_36 or k141_93_9

16. 3UMP transport via diffusion (extracellular to periplasm)
   3 UMP [extracellular space] ⇌ 3 UMP [periplasm]
   Genes: k141_1074_58 or k141_580_52 or k141_689_36 or k141_703_350 or k141_93_9

17. 3 hydroxyphenylacetic acid transport via diffusion extracellular to periplasm
   3 Hydroxyphenylacetic acid C8H8O3 [extracellular space] ⇌ 3 Hydroxyphenylacetic acid C8H8O3 [periplasm]
   Genes: k141_1074_58 or k141_580_52 or k141_689_36 or k141_93_9

18. 4-hydroxyphenylacetaldehyde transport via diffusion (extracellular to periplasm)
   4-Hydroxyphenylacetaldehyde [extracellular space] ⇌ 4-Hydroxyphenylacetaldehyde [periplasm]
   Genes: k141_1074_58 or k141_580_52 or k141_689_36 or k141_703_350 or k141_93_9

19. LalaDgluMdapDala (pentapeptide) transport via diffusion (extracellular to periplasm)
   L-alanine-D-glutamate-meso-2,6-diaminoheptanedioate-D-alanine [extracellular space] ⇌ L-alanine-D-glutamate-meso-2,6-diaminoheptanedioate-D-alanine [periplasm]
   Genes: k141_1074_58 or k141_580_52 or k141_689_36 or k141_703_350 or k141_93_9

20. 4 hydroxyphenylacetate transport via diffusion extracellular to periplasm
   4 Hydroxyphenylacetic acid C8H8O3 [extracellular space] ⇌ 4 Hydroxyphenylacetic acid C8H8O3 [periplasm]
   Genes: k141_1074_58 or k141_580_52 or k141_689_36 or k141_93_9

21. 5-Dehydro-D-gluconate transport via diffusion (extracellular to periplasm)
   5-Dehydro-D-gluconate [extracellular space] ⇌ 5-Dehydro-D-gluconate [periplasm]
   Genes: k141_1074_58 or k141_580_52 or k141_689_36 or k141_703_350 or k141_93_9

22. 5-Methylthio-D-ribose transport via proton diffusion (extracellular to periplasm)
   5-Methylthio-D-ribose [extracellular space] ⇌ 5-Methylthio-D-ribose [periplasm]
   Genes: k141_1074_58 or k141_580_52 or k141_689_36 or k141_93_9

23. 4-aminobutyrate transport via diffusion (extracellular to periplasm)
   4-Aminobutanoate [extracellular space] ⇌ 4-Aminobutanoate [periplasm]
   Genes: k141_1074_58 or k141_580_52 or k141_689_36 or k141_703_350 or k141_93_9

24. Acetoacetate transport via diffusion (extracellular to periplasm)
   Acetoacetate [extracellular space] ⇌ Acetoacetate [periplasm]
   Genes: k141_1074_58 or k141_580_52 or k141_689_36 or k141_93_9

25. Acetaldehyde transport via diffusion (extracellular to periplasm)
   Acetaldehyde [extracellular space] ⇌ Acetaldehyde [periplasm]
   Genes: k141_1074_58 or k141_580_52 or k141_689_36 or k141_703_350 or k141_93_9

26. N-acetyl-D-galactosamine 1-phosphate transport via diffusion (extracellular to periplasm)
   N-Acetyl-D-galactosamine 1-phosphate [extracellular space] ⇌ N-Acetyl-D-galactosamine 1-phosphate [periplasm]
   Genes: k141_1074_58 or k141_580_52 or k141_689_36 or k141_703_350 or k141_93_9

27. N-acetyl-D-galactosamine transport via diffusion (extracellular to periplasm)
   N-Acetyl-D-galactosamine [extracellular space] ⇌ N-Acetyl-D-galactosamine [periplasm]
   Genes: k141_1074_58 or k141_580_52 or k141_689_36 or k141_703_350 or k141_93_9

28. N-acetyl-D-glucosamine 1-phosphate transport via diffusion (extracellular to periplasm)
   N-Acetyl-D-glucosamine 1-phosphate [extracellular space] ⇌ N-Acetyl-D-glucosamine 1-phosphate [periplasm]
   Genes: k141_1074_58 or k141_580_52 or k141_689_36 or k141_703_350 or k141_93_9

29. N-Acetyl-D-glucosamine transport via diffusion (extracellular to periplasm)
   N-Acetyl-D-glucosamine [extracellular space] ⇌ N-Acetyl-D-glucosamine [periplasm]
   Genes: k141_1074_58 or k141_580_52 or k141_689_36 or k141_703_350 or k141_93_9

30. N-acetyl-D-mannosamine transport via diffusion (extracellular to periplasm)
   N-Acetyl-D-mannosamine [extracellular space] ⇌ N-Acetyl-D-mannosamine [periplasm]
   Genes: k141_1074_58 or k141_580_52 or k141_689_36 or k141_703_350 or k141_93_9

31. N-acetylmuramate transport via diffusion (extracellular to periplasm)
   N-Acetylmuramate [extracellular space] → N-Acetylmuramate [periplasm]
   Genes: k141_1074_58 or k141_580_52 or k141_689_36 or k141_703_350 or k141_93_9

32. Cisaconitat transport via diffusion extracellular to periplasm
   Cis-Aconitate [extracellular space] ⇌ Cis-Aconitate [periplasm]
   Genes: k141_1074_58 or k141_580_52 or k141_689_36 or k141_93_9

33. O-Acetyl-L-serine transport via diffusion (extracellular to periplasm)
   O-Acetyl-L-serine [extracellular space] ⇌ O-Acetyl-L-serine [periplasm]
   Genes: k141_1074_58 or k141_580_52 or k141_689_36 or k141_703_350 or k141_93_9

34. Acetate transport via diffusion (extracellular to periplasm)
   Acetate [extracellular space] ⇌ Acetate [periplasm]
   Genes: k141_1074_58 or k141_580_52 or k141_689_36 or k141_703_350 or k141_93_9

35. Adenine transport via diffusion (extracellular to periplasm)
   Adenine [extracellular space] ⇌ Adenine [periplasm]
   Genes: k141_1074_58 or k141_580_52 or k141_689_36 or k141_703_350 or k141_93_9

36. AEP transport via diffusion extracellular to periplasm
   2-Aminoethylphosphonate [extracellular space] ⇌ 2-Aminoethylphosphonate [periplasm]
   Genes: k141_1074_58 or k141_580_52 or k141_689_36 or k141_93_9

37. Agmatine transport via diffusion (extracellular to periplasm)
   Agmatine [extracellular space] ⇌ Agmatine [periplasm]
   Genes: k141_1074_58 or k141_580_52 or k141_689_36 or k141_703_350 or k141_93_9

38. Aminoimidazole riboside transport via diffusion extracellular to periplasm
   Aminoimidazole-riboside [extracellular space] ⇌ Aminoimidazole-riboside [periplasm]
   Genes: k141_1074_58 or k141_580_52 or k141_689_36 or k141_93_9

39. Alpha-ketoglutarate transport via diffusion (extracellular to periplasm)
   2-Oxoglutarate [extracellular space] ⇌ 2-Oxoglutarate [periplasm]
   Genes: k141_1074_58 or k141_580_52 or k141_689_36 or k141_703_350 or k141_93_9

40. D-alanyl-D-alanine (DalaDala) transport via diffusion (extracellular to periplasm)
   D-Alanyl-D-alanine [extracellular space] ⇌ D-Alanyl-D-alanine [periplasm]
   Genes: k141_1074_58 or k141_580_52 or k141_689_36 or k141_703_350 or k141_93_9

41. L-alanine transport via diffusion (extracellular to periplasm)
   L-Alanine [extracellular space] ⇌ L-Alanine [periplasm]
   Genes: k141_1074_58 or k141_580_52 or k141_689_36 or k141_703_350 or k141_93_9

42. Allantoin transport via diffusion (extracellular to periplasm)
   Allantoin [extracellular space] ⇌ Allantoin [periplasm]
   Genes: k141_1074_58 or k141_580_52 or k141_689_36 or k141_93_9

43. Allose transport via diffusion (extracellular to periplasm)
   D-Allose [extracellular space] ⇌ D-Allose [periplasm]
   Genes: k141_1074_58 or k141_580_52 or k141_689_36 or k141_703_350 or k141_93_9

44. AMP transport via diffusion (extracellular to periplasm)
   AMP [extracellular space] ⇌ AMP [periplasm]
   Genes: k141_1074_58 or k141_580_52 or k141_689_36 or k141_703_350 or k141_93_9

45. GlcNAc-anhMurNAc transport via diffusion (extracellular to periplasm)
   N-Acetyl-D-glucosamine(anhydrous)N-Acetylmuramic acid [extracellular space] ⇌ N-Acetyl-D-glucosamine(anhydrous)N-Acetylmuramic acid [periplasm]
   Genes: k141_1074_58 or k141_580_52 or k141_689_36 or k141_703_350 or k141_93_9

46. Arbutin transport via diffusion (extracellular to periplasm)
   Arbutin [extracellular space] → Arbutin [periplasm]
   Genes: k141_1074_58 or k141_580_52 or k141_689_36 or k141_93_9

47. L-arabinose transport via diffusion (extracellular to periplasm)
   L-Arabinose [extracellular space] ⇌ L-Arabinose [periplasm]
   Genes: k141_1074_58 or k141_580_52 or k141_689_36 or k141_703_350 or k141_93_9

48. L-arginine transport via diffusion (extracellular to periplasm)
   L-Arginine [extracellular space] ⇌ L-Arginine [periplasm]
   Genes: k141_1074_58 or k141_580_52 or k141_689_36 or k141_703_350 or k141_93_9

49. L-ascorbate transport via diffusion (extracellular to periplasm)
   L-Ascorbate [extracellular space] ⇌ L-Ascorbate [periplasm]
   Genes: k141_1074_58 or k141_580_52 or k141_689_36 or k141_703_350 or k141_93_9

50. L-asparagine transport via diffusion (extracellular to periplasm)
   L-Asparagine [extracellular space] ⇌ L-Asparagine [periplasm]
   Genes: k141_1074_58 or k141_580_52 or k141_689_36 or k141_703_350 or k141_93_9

51. Arsenite transport via diffusion (extracellular to periplasm)
   Arsenite [extracellular space] ⇌ Arsenite [periplasm]
   Genes: k141_1074_58 or k141_580_52 or k141_689_36 or k141_703_350 or k141_93_9

52. L-aspartate transport via diffusion (extracellular to periplasm)
   L-Aspartate [extracellular space] ⇌ L-Aspartate [periplasm]
   Genes: k141_1074_58 or k141_580_52 or k141_689_36 or k141_703_350 or k141_93_9

53. Beta-alanine transport via diffusion (extracellular to periplasm)
   Beta-Alanine [extracellular space] ⇌ Beta-Alanine [periplasm]
   Genes: k141_1074_58 or k141_580_52 or k141_689_36 or k141_703_350 or k141_93_9

54. Biotin transport via diffusion (extracellular to periplasm)
   Biotin [extracellular space] ⇌ Biotin [periplasm]
   Genes: k141_1074_58 or k141_580_52 or k141_689_36 or k141_93_9

55. Butanesulfonate transport via diffusion (extracellular to periplasm)
   Butanesulfonate [extracellular space] ⇌ Butanesulfonate [periplasm]
   Genes: k141_1074_58 or k141_580_52 or k141_689_36 or k141_703_350 or k141_93_9

56. Butyrate transport via diffusion (extracellular to periplasm)
   Butyrate (n-C4:0) [extracellular space] ⇌ Butyrate (n-C4:0) [periplasm]
   Genes: k141_1074_58 or k141_580_52 or k141_689_36 or k141_703_350 or k141_93_9

57. Calcium (Ca+2) transport via diffusion (extracellular to periplasm), EC 3.6.3.8
   Calcium [extracellular space] ⇌ Calcium [periplasm]
   Genes: k141_1074_58 or k141_580_52 or k141_689_36 or k141_703_350 or k141_93_9

58. Cadmium (Cd+2) transport via diffusion (extracellular to periplasm)
   Cadmium [extracellular space] ⇌ Cadmium [periplasm]
   Genes: k141_1074_58 or k141_580_52 or k141_689_36 or k141_703_350 or k141_93_9

59. L-Cysteinylglycine transport via diffusion (extracellular to periplasm)
   Cys Gly [extracellular space] ⇌ Cys Gly [periplasm]
   Genes: k141_1074_58 or k141_580_52 or k141_689_36 or k141_703_350 or k141_93_9

60. Choline transport via diffusion (extracellular to periplasm)
   Choline [extracellular space] ⇌ Choline [periplasm]
   Genes: k141_1074_58 or k141_580_52 or k141_689_36 or k141_703_350 or k141_93_9

61. Chitobiose transport via diffusion (extracellular to periplasm)
   N,N'-diacetylchitobiose [extracellular space] ⇌ N,N'-diacetylchitobiose [periplasm]
   Genes: k141_1074_58 or k141_242_120 or k141_580_52 or k141_689_36 or k141_93_9

62. Citrate transport via diffusion (extracellular to periplasm)
   Citrate [extracellular space] ⇌ Citrate [periplasm]
   Genes: k141_1074_58 or k141_580_52 or k141_689_36 or k141_93_9

63. Cellobiose transport transport via diffusion extracellular to periplasm
   Cellobiose [extracellular space] ⇌ Cellobiose [periplasm]
   Genes: k141_1074_58 or k141_580_52 or k141_689_36 or k141_93_9

64. Chloride (Cl-1) transport via diffusion (extracellular to periplasm)
   Chloride [extracellular space] ⇌ Chloride [periplasm]
   Genes: k141_1074_58 or k141_580_52 or k141_689_36 or k141_703_350 or k141_93_9

65. CMP transport via diffusion (extracellular to periplasm)
   CMP [extracellular space] ⇌ CMP [periplasm]
   Genes: k141_1074_58 or k141_580_52 or k141_689_36 or k141_703_350 or k141_93_9

66. Chloramphenicol transport via diffusion (extracellular to periplasm)
   Chloramphenicol [extracellular space] ⇌ Chloramphenicol [periplasm]
   Genes: k141_1074_58 or k141_580_52 or k141_689_36 or k141_93_9

67. CO2 transport via diffusion (extracellular to periplasm)
   CO2 [extracellular space] ⇌ CO2 [periplasm]
   Genes: k141_1074_58 or k141_580_52 or k141_689_36 or k141_703_350 or k141_93_9 (can also be spontaneous)

68. Cobalt (Co+2) transport via diffusion (extracellular to periplasm)
   Co2+ [extracellular space] ⇌ Co2+ [periplasm]
   Genes: k141_1074_58 or k141_580_52 or k141_689_36 or k141_703_350 or k141_93_9

69. L-carnitine transport via diffusion (extracellular to periplasm)
   L-Carnitine [extracellular space] ⇌ L-Carnitine [periplasm]
   Genes: k141_1074_58 or k141_580_52 or k141_689_36 or k141_703_350 or k141_93_9

70. Cytosine transport via diffusion (extracellular to periplasm)
   Cytosine [extracellular space] ⇌ Cytosine [periplasm]
   Genes: k141_1074_58 or k141_580_52 or k141_689_36 or k141_703_350 or k141_93_9

71. Copper (Cu+2) transport via diffusion (extracellular to periplasm)
   Copper [extracellular space] ⇌ Copper [periplasm]
   Genes: k141_1074_58 or k141_580_52 or k141_689_36 or k141_703_350 or k141_93_9

72. Copper (Cu+1) transport via diffusion (extracellular to periplasm)
   Cu+ [extracellular space] ⇌ Cu+ [periplasm]
   Genes: k141_1074_58 or k141_580_52 or k141_689_36 or k141_703_350 or k141_93_9

73. Cyanide transport via diffusion (extracellular to periplasm)
   Hydrogen cyanide [extracellular space] ⇌ Hydrogen cyanide [periplasm]
   Genes: k141_1074_58 or k141_580_52 or k141_689_36 or k141_703_350 or k141_93_9

74. Cyanate transport via diffusion (extracellular to periplasm)
   Cyanate [extracellular space] ⇌ Cyanate [periplasm]
   Genes: k141_1074_58 or k141_580_52 or k141_689_36 or k141_703_350 or k141_93_9

75. D-cysteine transport via diffusion (extracellular to periplasm)
   D-Cysteine [extracellular space] ⇌ D-Cysteine [periplasm]
   Genes: k141_1074_58 or k141_580_52 or k141_689_36 or k141_703_350 or k141_93_9

76. L-cysteine transport via diffusion (extracellular to periplasm)
   L-Cysteine [extracellular space] ⇌ L-Cysteine [periplasm]
   Genes: k141_1074_58 or k141_580_52 or k141_689_36 or k141_703_350 or k141_93_9

77. Cytidine transport via diffusion (extracellular to periplasm)
   Cytidine [extracellular space] ⇌ Cytidine [periplasm]
   Genes: k141_1074_58 or k141_580_52 or k141_689_36 or k141_703_350 or k141_93_9

78. D-Alanine transport via diffusion (extracellular to periplasm)
   D-Alanine [extracellular space] ⇌ D-Alanine [periplasm]
   Genes: k141_1074_58 or k141_580_52 or k141_689_36 or k141_703_350 or k141_93_9

79. DAMP transport via diffusion (extracellular to periplasm)
   DAMP [extracellular space] ⇌ DAMP [periplasm]
   Genes: k141_1074_58 or k141_580_52 or k141_689_36 or k141_703_350 or k141_93_9

80. 1,5-Diaminopentane transport via diffusion (extracellular to periplasm)
   1,5-Diaminopentane [extracellular space] ⇌ 1,5-Diaminopentane [periplasm]
   Genes: k141_1074_58 or k141_580_52 or k141_689_36 or k141_703_350 or k141_93_9

81. D-arabinose transport via diffusion (extracellular to periplasm)
   D Arabinose [extracellular space] ⇌ D Arabinose [periplasm]
   Genes: k141_1074_58 or k141_580_52 or k141_689_36 or k141_93_9

82. Decanoate transport via diffusion (extracellular to periplasm)
   Decanoate (n-C10:0) [extracellular space] ⇌ Decanoate (n-C10:0) [periplasm]
   Genes: k141_1074_58 or k141_580_52 or k141_689_36 or k141_703_350 or k141_93_9

83. DCMP transport via diffusion (extracellular to periplasm)
   DCMP [extracellular space] ⇌ DCMP [periplasm]
   Genes: k141_1074_58 or k141_580_52 or k141_689_36 or k141_703_350 or k141_93_9

84. 2-dehydro-3-deoxy-D-gluconate transport via diffusion (extracellular to periplasm)
   2-Dehydro-3-deoxy-D-gluconate [extracellular space] ⇌ 2-Dehydro-3-deoxy-D-gluconate [periplasm]
   Genes: k141_1074_58 or k141_580_52 or k141_689_36 or k141_703_350 or k141_93_9

85. DGMP transport via diffusion (extracellular to periplasm)
   DGMP [extracellular space] ⇌ DGMP [periplasm]
   Genes: k141_1074_58 or k141_580_52 or k141_689_36 or k141_703_350 or k141_93_9

86. Deoxyguanosine transport via diffusion (extracellular to periplasm)
   Deoxyguanosine [extracellular space] ⇌ Deoxyguanosine [periplasm]
   Genes: k141_1074_58 or k141_580_52 or k141_689_36 or k141_703_350 or k141_93_9

87. Dihydroxyacetone transport via diffusion (extracellular to periplasm)
   Dihydroxyacetone [extracellular space] ⇌ Dihydroxyacetone [periplasm]
   Genes: k141_1074_58 or k141_580_52 or k141_689_36 or k141_703_350 or k141_93_9

88. DIMP transport via diffusion (extracellular to periplasm)
   DIMP C10H12N4O7P [extracellular space] ⇌ DIMP C10H12N4O7P [periplasm]
   Genes: k141_1074_58 or k141_580_52 or k141_689_36 or k141_703_350 or k141_93_9

89. Deoxyinosine transport via diffusion (extracellular to periplasm)
   Deoxyinosine [extracellular space] ⇌ Deoxyinosine [periplasm]
   Genes: k141_1074_58 or k141_580_52 or k141_689_36 or k141_703_350 or k141_93_9

90. Dimethyl sulfoxide transport via diffusion (extracellular to periplasm)
   Dimethyl sulfoxide [extracellular space] ⇌ Dimethyl sulfoxide [periplasm]
   Genes: k141_1074_58 or k141_580_52 or k141_689_36 or k141_703_350 or k141_93_9

91. Dimethyl sulfide transport via diffusion (extracellular to periplasm)
   Dimethyl sulfide [extracellular space] ⇌ Dimethyl sulfide [periplasm]
   Genes: k141_1074_58 or k141_580_52 or k141_689_36 or k141_703_350 or k141_93_9

92. Dopamine transport via diffusion (extracellular to periplasm)
   Dopamine [extracellular space] ⇌ Dopamine [periplasm]
   Genes: k141_1074_58 or k141_580_52 or k141_689_36 or k141_703_350 or k141_93_9

93. Doxorubicin transport via diffusion (extracellular to periplasm)
   Doxorubicin [extracellular space] ⇌ Doxorubicin [periplasm]
   Genes: k141_1074_58 or k141_580_52 or k141_689_36 or k141_93_9

94. Deoxyribose transport via diffusion extracellular to periplasm
   Deoxyribose [extracellular space] ⇌ Deoxyribose [periplasm]
   Genes: k141_1074_58 or k141_580_52 or k141_689_36 or k141_93_9

95. D-serine transport via diffusion (extracellular to periplasm)
   D-Serine [extracellular space] ⇌ D-Serine [periplasm]
   Genes: k141_1074_58 or k141_580_52 or k141_689_36 or k141_703_350 or k141_93_9

96. DTMP transport via diffusion (extracellular to periplasm)
   DTMP [extracellular space] ⇌ DTMP [periplasm]
   Genes: k141_1074_58 or k141_580_52 or k141_689_36 or k141_703_350 or k141_93_9

97. DUMP transport via diffusion (extracellular to periplasm)
   DUMP [extracellular space] ⇌ DUMP [periplasm]
   Genes: k141_1074_58 or k141_580_52 or k141_689_36 or k141_703_350 or k141_93_9

98. D-xylonate transport via diffusion (extracellular)
   D-Xylonate [extracellular space] ⇌ D-Xylonate [periplasm]
   Genes: k141_580_52 or k141_689_36 or k141_93_9

99. D-lactate transport via diffusion (extracellular to periplasm)
   D-Lactate [extracellular space] ⇌ D-Lactate [periplasm]
   Genes: k141_1074_58 or k141_580_52 or k141_689_36 or k141_703_350 or k141_93_9

100. Ethanolamine transport via diffusion (extracellular)
   Ethanolamine [extracellular space] ⇌ Ethanolamine [periplasm]
   Genes: k141_1074_58 or k141_580_52 or k141_689_36 or k141_703_350 or k141_93_9

101. Ethanesulfonate transport via diffusion (extracellular to periplasm)
   Ethanesulfonate [extracellular space] ⇌ Ethanesulfonate [periplasm]
   Genes: k141_1074_58 or k141_580_52 or k141_689_36 or k141_703_350 or k141_93_9

102. Ethanol transport via diffusion (extracellular to periplasm)
   Ethanol [extracellular space] ⇌ Ethanol [periplasm]
   Genes: k141_1074_58 or k141_580_52 or k141_689_36 or k141_703_350 or k141_93_9

103. Fructose 6-phosphate transport via diffusion (extracellular to periplasm)
   D-Fructose 6-phosphate [extracellular space] ⇌ D-Fructose 6-phosphate [periplasm]
   Genes: k141_1074_58 or k141_580_52 or k141_689_36 or k141_703_350 or k141_93_9

104. Formaldehyde transport via diffusion (extracellular to periplasm)
   Formaldehyde [extracellular space] ⇌ Formaldehyde [periplasm]
   Genes: k141_1074_58 or k141_580_52 or k141_689_36 or k141_703_350 or k141_93_9

105. Iron (II) transport via diffusion (extracellular to periplasm)
   Fe2+ [extracellular space] ⇌ Fe2+ [periplasm]
   Genes: k141_1074_58 or k141_250_148 or k141_580_52 or k141_689_36 or k141_703_350 or k141_93_9

106. Iron (III) transport via diffusion (extracellular to periplasm)
   Iron (Fe3+) [extracellular space] ⇌ Iron (Fe3+) [periplasm]
   Genes: k141_1074_58 or k141_580_52 or k141_689_36 or k141_703_350 or k141_93_9

107. Formamide transport via diffusion extracellular to periplasm
   Formamide [extracellular space] ⇌ Formamide [periplasm]
   Genes: k141_1074_58 or k141_580_52 or k141_689_36 or k141_93_9

108. Formate transport via diffusion (extracellular to periplasm)
   Formate [extracellular space] ⇌ Formate [periplasm]
   Genes: k141_1074_58 or k141_580_52 or k141_689_36 or k141_703_350 or k141_93_9

109. D-fructuronate transport via diffusion (extracellular)
   D-Fructuronate [extracellular space] ⇌ D-Fructuronate [periplasm]
   Genes: k141_1074_58 or k141_580_52 or k141_689_36 or k141_703_350 or k141_93_9

110. D-fructose transport via diffusion (extracellular to periplasm)
   D-Fructose [extracellular space] ⇌ D-Fructose [periplasm]
   Genes: k141_1074_58 or k141_580_52 or k141_689_36 or k141_703_350 or k141_93_9

111. L-fucose transport via diffusion (extracellular to periplasm)
   L-Fucose [extracellular space] ⇌ L-Fucose [periplasm]
   Genes: k141_1074_58 or k141_580_52 or k141_689_36 or k141_703_350 or k141_93_9

112. Fumarate transport via diffusion (extracellular to periplasm)
   Fumarate [extracellular space] ⇌ Fumarate [periplasm]
   Genes: k141_1074_58 or k141_580_52 or k141_689_36 or k141_703_350 or k141_93_9

113. Fusidic acid transport via diffusion (extracellular to periplasm)
   Fusidic acid [extracellular space] ⇌ Fusidic acid [periplasm]
   Genes: k141_1074_58 or k141_580_52 or k141_689_36 or k141_93_9

114. D-glucose 1-phosphate transport via diffusion
   D-Glucose 1-phosphate [extracellular space] ⇌ D-Glucose 1-phosphate [periplasm]
   Genes: k141_1074_58 or k141_580_52 or k141_689_36 or k141_703_350 or k141_93_9

115. Glycero-3-phosphocholine transport via diffusion (extracellular to periplasm)
   Sn-Glycero-3-phosphocholine [extracellular space] ⇌ Sn-Glycero-3-phosphocholine [periplasm]
   Genes: k141_1074_58 or k141_580_52 or k141_689_36 or k141_703_350 or k141_93_9

116. Glycero-3-phosphoethanolamine transport via diffusion (extracellular to periplasm)
   Sn-Glycero-3-phosphoethanolamine [extracellular space] ⇌ Sn-Glycero-3-phosphoethanolamine [periplasm]
   Genes: k141_1074_58 or k141_580_52 or k141_689_36 or k141_703_350 or k141_93_9

117. Glycerophoglycerol transport via diffusion (extracellular to periplasm)
   Glycerophosphoglycerol [extracellular space] ⇌ Glycerophosphoglycerol [periplasm]
   Genes: k141_1074_58 or k141_580_52 or k141_689_36 or k141_703_350 or k141_93_9

118. Glycero-3-phospho-1-inositol transport via diffusion (extracellular to periplasm)
   Sn-Glycero-3-phospho-1-inositol [extracellular space] ⇌ Sn-Glycero-3-phospho-1-inositol [periplasm]
   Genes: k141_1074_58 or k141_580_52 or k141_689_36 or k141_703_350 or k141_93_9

119. Glycerophosphserine transport via diffusion (extracellular to periplasm)
   Glycerophosphoserine [extracellular space] ⇌ Glycerophosphoserine [periplasm]
   Genes: k141_1074_58 or k141_580_52 or k141_689_36 or k141_703_350 or k141_93_9

120. Glucose 6-phosphate transport via diffusion (extracellular to periplasm)
   D-Glucose 6-phosphate [extracellular space] ⇌ D-Glucose 6-phosphate [periplasm]
   Genes: k141_1074_58 or k141_580_52 or k141_689_36 or k141_703_350 or k141_93_9

121. D-galactose 1-phosphate transport via diffusion (extracellular to periplasm)
   Alpha-D-Galactose 1-phosphate [extracellular space] ⇌ Alpha-D-Galactose 1-phosphate [periplasm]
   Genes: k141_1074_58 or k141_580_52 or k141_689_36 or k141_703_350 or k141_93_9

122. D Galactosamine transport transport via diffusion extracellular to periplasm
   D Galactosamine C6H13NO5 [extracellular space] ⇌ D Galactosamine C6H13NO5 [periplasm]
   Genes: k141_1074_58 or k141_580_52 or k141_689_36 or k141_93_9

123. Beta D-galactose transport via diffusion (extracellular to periplasm)
   Beta D-Galactose [extracellular space] ⇌ Beta D-Galactose [periplasm]
   Genes: k141_1074_58 or k141_580_52 or k141_689_36 or k141_703_350 or k141_93_9

124. L-galactonate transport via diffusion (extracellular to periplasm)
   L-Galactonate [extracellular space] ⇌ L-Galactonate [periplasm]
   Genes: k141_1074_58 or k141_580_52 or k141_689_36 or k141_703_350 or k141_93_9

125. D-galactonate transport via diffusion (extracellular to periplasm)
   D-Galactonate [extracellular space] ⇌ D-Galactonate [periplasm]
   Genes: k141_1074_58 or k141_580_52 or k141_689_36 or k141_703_350 or k141_93_9

126. D-galactarte transport via diffusion (extracellular to periplasm)
   D-Galactarate [extracellular space] ⇌ D-Galactarate [periplasm]
   Genes: k141_1074_58 or k141_580_52 or k141_689_36 or k141_703_350 or k141_93_9

127. Galactitol transport via diffusion (extracellular to periplasm)
   Galactitol [extracellular space] ⇌ Galactitol [periplasm]
   Genes: k141_1074_58 or k141_580_52 or k141_689_36 or k141_703_350 or k141_93_9

128. D-galacturonate transport via diffusion (extracellular to periplasm)
   D-Galacturonate [extracellular space] ⇌ D-Galacturonate [periplasm]
   Genes: k141_1074_58 or k141_580_52 or k141_689_36 or k141_703_350 or k141_93_9

129. D-galactose transport via diffusion (extracellular to periplasm)
   D-Galactose [extracellular space] ⇌ D-Galactose [periplasm]
   Genes: k141_1074_58 or k141_580_52 or k141_689_36 or k141_703_350 or k141_93_9

130. D-glucosamine 6-phosphate transport via diffusion (extracellular to periplasm)
   D-Glucosamine 6-phosphate [extracellular space] ⇌ D-Glucosamine 6-phosphate [periplasm]
   Genes: k141_1074_58 or k141_580_52 or k141_689_36 or k141_703_350 or k141_93_9

131. D-glucosamine transport via diffusion (extracellular to periplasm)
   D-Glucosamine [extracellular space] ⇌ D-Glucosamine [periplasm]
   Genes: k141_1074_58 or k141_580_52 or k141_689_36 or k141_703_350 or k141_93_9

132. Gamma-butyrobetaine transport via diffusion (extracellular to periplasm)
   Gamma-butyrobetaine [extracellular space] ⇌ Gamma-butyrobetaine [periplasm]
   Genes: k141_1074_58 or k141_580_52 or k141_689_36 or k141_93_9

133. GDP transport via diffusion (extracellular to periplasm)
   GDP [extracellular space] ⇌ GDP [periplasm]
   Genes: k141_1074_58 or k141_580_52 or k141_689_36 or k141_703_350 or k141_93_9

134. D-gluconate transport via diffusion (extracellular to periplasm)
   D-Gluconate [extracellular space] ⇌ D-Gluconate [periplasm]
   Genes: k141_1074_58 or k141_580_52 or k141_689_36 or k141_703_350 or k141_93_9

135. D-glucarate transport via diffusion (extracellular to periplasm)
   D-Glucarate [extracellular space] ⇌ D-Glucarate [periplasm]
   Genes: k141_1074_58 or k141_580_52 or k141_689_36 or k141_703_350 or k141_93_9

136. D-glucuronate 1-phosphate transport via diffusion (extracellular to periplasm)
   D-Glucuronate 1-phosphate [extracellular space] ⇌ D-Glucuronate 1-phosphate [periplasm]
   Genes: k141_1074_58 or k141_580_52 or k141_689_36 or k141_703_350 or k141_93_9

137. D-glucuronat transport via diffusion (extracellular to periplasm)
   D-Glucuronate [extracellular space] ⇌ D-Glucuronate [periplasm]
   Genes: k141_1074_58 or k141_580_52 or k141_689_36 or k141_703_350 or k141_93_9

138. Glucose transport via diffusion (extracellular to periplasm)
   D-Glucose [extracellular space] ⇌ D-Glucose [periplasm]
   Genes: k141_1074_58 or k141_580_52 or k141_689_36 or k141_93_9

139. L-glutamine transport via diffusion (extracellular to periplasm)
   L-Glutamine [extracellular space] ⇌ L-Glutamine [periplasm]
   Genes: k141_1074_58 or k141_580_52 or k141_689_36 or k141_703_350 or k141_93_9

140. L-glutamate transport via diffusion (extracellular to periplasm)
   L-Glutamate [extracellular space] ⇌ L-Glutamate [periplasm]
   Genes: k141_1074_58 or k141_580_52 or k141_689_36 or k141_703_350 or k141_93_9

Subsystem: Transport, Outer Membrane Porin